# ABC transporters - Arthrobacter sp. ZXY-2
KEGG pathway arx02010
Organism: Arthrobacter sp. ZXY-2 (Prokaryotes > Bacteria > Actinomycetota > Arthrobacter)
The steps and any description are KEGG's general ones. This genome's genes are matched to them by orthology.
Class: Environmental Information Processing > Membrane transport

Interactions and regulation (reference wiring, genes placed by orthology):
Key: -> activation, -| inhibition, => induced expression, =| repressed expression, --- binding, -+- dissociation, ..> indirect effect, -/- lost interaction, ... state change.
Orthophosphate is linked to the complex of pstB + pstA + pstC + pstS (relation type not given)
Teichoic acid is linked to the complex of ARZXY2_543 [tagH] + ARZXY2_542 [tagG] (relation type not given)
Alkanesulfonate is linked to the complex of ARZXY2_597 [ssuB] + ARZXY2_598 [ssuC] + ARZXY2_596 [ssuA] (relation type not given)
Lipo-oligosaccharide is linked to the complex of nodI + nodJ (relation type not given)
Hemine is linked to the complex of ARZXY2_3921 [hrtA] + ARZXY2_3922 [hrtB] (relation type not given)
Fe3+ is linked to the complex of afuC + afuB/ARZXY2_3590 [afuB] + afuA/ARZXY2_3588 [afuA] (relation type not given)
Molybdate is linked to the complex of modC + modB + modA (relation type not given)
L-Cystine is linked to the complex of ARZXY2_2981 [tcyC] + ARZXY2_2980 [tcyB] + fliY (relation type not given)
L-Glutamate is linked to the complex of gluA + gluD + gluC + gluB (relation type not given)
Lipoprotein is linked to ARZXY2_1176 [lolD] (relation type not given)
Maltose/Maltodextrin is linked to msmX (relation type not given)
Betaine/Choline/L-Proline is linked to the complex of opuA + opuBD + opuC (relation type not given)
Galactose oligosaccharide/Cyclomaltodextrin/Maltodextrin is linked to msmX (relation type not given)
L-Valine/L-Leucine/L-Isoleucine is linked to the complex of livF + livG + livM/ARZXY2_3443 [livM] + livH/ARZXY2_3444 [livH] + livK (relation type not given)
Melibiose/Raffinose/Isomaltotriose is linked to the complex of msmX + msmG + msmF + msmE (relation type not given)
Mannitol/D-Sorbitol is linked to msmX (relation type not given)
Sucrose/Maltose/alpha,alpha-Trehalose is linked to msmX (relation type not given)
Aldotetraouronic acid is linked to the complex of lplC + lplB + ARZXY2_2583 [lplA]/ARZXY2_430 [lplA]/ARZXY2_2872 [lplA] (relation type not given)
Oligopeptide is linked to the complex of ARZXY2_880 [oppF] + oppC + oppB + oppA (relation type not given)
alpha,alpha-Trehalose/Maltose is linked to the complex of ARZXY2_260 [thuG]/ARZXY2_3480 [thuG] + ARZXY2_259 [thuF]/ARZXY2_3481 [thuF] + ARZXY2_258 [thuE]/ARZXY2_3482 [thuE] (relation type not given)
N-Acetyl-D-glucosamine is linked to the complex of ARZXY2_3344 [ngcG] + ARZXY2_3345 [ngcF] + ARZXY2_3346 [ngcE] (relation type not given)
Glutathione is linked to the complex of ARZXY2_4214 [gsiA] + ARZXY2_4213 [gsiD] + ARZXY2_4212 [gsiC] + ARZXY2_4215 [gsiB] (relation type not given)
Cellobiose is linked to msmX (relation type not given)
alpha-1,5-L-Arabinobiose/alpha-1,5-L-Arabinotriose/alpha-1,5-L-Arabinotetraose is linked to msmX (relation type not given)
Chitobiose is linked to msmX (relation type not given)
Manganese is linked to the complex of mntA + mntB + mntC (relation type not given)
Coelichelin/Fe-enterobactin is linked to the complex of ARZXY2_4313 [fagD] + ARZXY2_4314 [fepD] + ARZXY2_4316 [fepC] + ARZXY2_4315 [fepG] (relation type not given)
D-Glucose/D-Mannose is linked to msmX (relation type not given)
Adenosine/Inosine/Uridine is linked to the complex of bmpA + ARZXY2_2758 [nupC] + ARZXY2_2760 [nupA] + ARZXY2_2759 [nupB] (relation type not given)
AI-2/D-Ribose/D-Xylose is linked to the complex of rbsA/ARZXY2_2021 [rbsA] + rbsC/xltB + ARZXY2_152 [rbsB]/ARZXY2_2019 [rbsB]/ARZXY2_4030 [rbsB] (relation type not given)
Biotin is linked to the complex of bioN + bioM + bioY (relation type not given)
D-Fructose is linked to the complex of frcA + frcC + ARZXY2_169 [frcB] (relation type not given)
Biotin is linked to the complex of ecfT + bioY (relation type not given)
sn-Glycerol 3-phosphate is linked to the complex of ugpE + ugpA + ugpB/ARZXY2_3498 [ugpB] (relation type not given)

Genes:
ARZXY2_596: sulfonate ABC transporter substrate-binding protein [K15553]
ARZXY2_598: sulfate ABC transporter permease [K15554]
ARZXY2_597: sulfate ABC transporter ATP-binding protein [K15555; EC 7.6.2.14]
modA (ARZXY2_220): Molybdate-binding protein [K02020]
modA (ARZXY2_4529): molybdate-binding protein [K02020]
modB (ARZXY2_221): molybdate ABC transporter permease [K02018]
modB (ARZXY2_4528): molybdate ABC transporter permease [K02018]
modC (ARZXY2_222): molybdenum ABC transporter ATP-binding protein [K02017; EC 7.3.2.5]
modC (ARZXY2_4527): molybdenum ABC transporter ATP-binding protein [K02017; EC 7.3.2.5]
afuA (ARZXY2_4613): iron ABC transporter substrate-binding protein [K02012]
afuA (ARZXY2_2008): ABC transporter substrate-binding protein [K02012]
afuA (ARZXY2_3240): iron ABC transporter substrate-binding protein [K02012]
ARZXY2_3588: hypothetical protein [K02012]
afuB (ARZXY2_4612): iron ABC transporter permease [K02011]
afuB (ARZXY2_2009): ABC transporter permease [K02011]
ARZXY2_3590: hypothetical protein [K02011]
afuB (ARZXY2_3241): iron ABC transporter permease [K02011]
afuC (ARZXY2_4611): sugar ABC transporter [K02010; EC 7.2.2.7]
afuC (ARZXY2_2010): ABC transporter ATP-binding protein [K02010; EC 7.2.2.7]
afuC (ARZXY2_3589): Spermidine/putrescine import ATP-binding protein PotA [K02010; EC 7.2.2.7]
afuC (ARZXY2_3242): sugar ABC transporter [K02010; EC 7.2.2.7]
opuC (ARZXY2_852): betaineglycine ABC transporter substrate-binding protein [K05845]
opuBD (ARZXY2_850): ABC transporter permease [K05846]
opuBD (ARZXY2_851): ABC transporter permease [K05846]
opuA (ARZXY2_849): glycinebetaine ABC transporter ATPase [K05847; EC 7.6.2.9]
msmX (ARZXY2_3104): sugar ABC transporter ATP-binding protein [K10112; EC 7.5.2.-]
msmE (ARZXY2_2105): ABC transporter substrate-binding protein [K10117]
msmE (ARZXY2_2439): sugar ABC transporter substrate-binding protein [K10117]
msmE (ARZXY2_664): carbohydrate-binding protein [K10117]
msmE (ARZXY2_3359): sugar-binding protein [K10117]
msmF (ARZXY2_2106): ABC transporter permease [K10118]
msmF (ARZXY2_2440): ABC transporter [K10118]
msmF (ARZXY2_3358): sugar ABC transporter permease [K10118]
msmF (ARZXY2_665): sugar ABC transporter permease [K10118]
msmG (ARZXY2_2107): ABC transporter permease [K10119]
msmG (ARZXY2_2441): ABC transporter permease [K10119]
msmG (ARZXY2_666): ABC transporter permease [K10119]
msmG (ARZXY2_3357): sugar ABC transporter permease [K10119]
ARZXY2_2583: sugar ABC transporter substrate-binding protein [K17318]
ARZXY2_430: ABC transporter substrate-binding protein [K17318]
ARZXY2_2872: sugar ABC transporter substrate-binding protein [K17318]
lplB (ARZXY2_2587): sugar ABC transporter ATPase [K17319]
lplB (ARZXY2_431): protein lplB [K17319]
lplB (ARZXY2_2875): sugar ABC transporter permease [K17319]
lplC (ARZXY2_2586): ABC transporter permease [K17320]
lplC (ARZXY2_432): ABC transporter permease [K17320]
lplC (ARZXY2_2874): Protein LplC [K17320]
ARZXY2_258: ABC transporter substrate-binding protein [K10236]
ARZXY2_3482: ABC transporter substrate-binding protein [K10236]
ARZXY2_259: ABC transporter permease [K10237]
ARZXY2_3481: ABC transporter permease [K10237]
ARZXY2_260: sugar ABC transporter permease [K10238]
ARZXY2_3480: sugar ABC transporter permease [K10238]
ARZXY2_3346: hypothetical protein [K10200]
ARZXY2_3345: sugar ABC transporter permease [K10201]
ARZXY2_3344: sugar ABC transporter permease [K10202]
chvE (ARZXY2_2799): sugar ABC transporter substrate-binding protein [K10546]
gguB (ARZXY2_2798): sugar ABC transporter permease [K10547]
gguA (ARZXY2_2797): xylose ABC transporter ATP-binding protein [K10548; EC 7.5.2.-]
bmpA (ARZXY2_2761): membrane protein [K07335]
ARZXY2_2759: ABC transporter permease [K23535]
ARZXY2_2758: ABC transporter permease [K23536]
ARZXY2_2760: ABC transporter [K23537]
ARZXY2_152: hypothetical protein [K10439]
ARZXY2_2019: LacI family transcriptional regulator [K10439]
ARZXY2_4030: hypothetical protein [K10439]
rbsC (ARZXY2_154): Ribose transport system permease protein RbsC [K10440]
rbsC (ARZXY2_4032): putative ABC transporter permease protein y4mJ [K10440]
rbsC (ARZXY2_4031): Xylose transport system permease protein XylH [K10440]
xltB (ARZXY2_2020): ATPase [K10440]
rbsA (ARZXY2_1856): Ribose import ATP-binding protein RbsA 3 [K10441; EC 7.5.2.7]
rbsA (ARZXY2_4033): putative ABC transporter ATP-binding protein YtfR [K10441; EC 7.5.2.7]
ARZXY2_2021: ABC transporter [K10441; EC 7.5.2.7]
ARZXY2_169: hypothetical protein [K10552]
frcC (ARZXY2_168): Ribose transport system permease protein RbsC [K10553]
frcA (ARZXY2_167): Ribose import ATP-binding protein RbsA 2 [K10554]
ugpB (ARZXY2_754): carbohydrate-binding protein [K05813]
ARZXY2_3498: hypothetical protein [K05813]
ugpA (ARZXY2_756): glycerol-3-phosphate ABC transporter permease [K05814]
ugpA (ARZXY2_3496): sn-glycerol-3-phosphate transport system permease protein UgpA [K05814]
ugpE (ARZXY2_755): glycerol-3-phosphate ABC transporter permease [K05815]
ugpE (ARZXY2_3497): glycerol-3-phosphate ABC transporter permease [K05815]
pstS (ARZXY2_3708): phosphate ABC transporter substrate-binding protein [K02040]
pstC (ARZXY2_3706): phosphate ABC transporter permease [K02037]
pstA (ARZXY2_3705): phosphate ABC transporter permease [K02038]
pstB (ARZXY2_3704): phosphate ABC transporter ATP-binding protein [K02036; EC 7.3.2.1]
gluB (ARZXY2_900): ABC transporter substrate-binding protein [K10005]
gluC (ARZXY2_899): amino acid ABC transporter permease [K10006]
gluD (ARZXY2_897): polar amino acid ABC transporter permease [K10007]
gluA (ARZXY2_901): ABC transporter [K10008; EC 7.4.2.1]
fliY (ARZXY2_2979): L-cystine-binding protein tcyA [K02424]
ARZXY2_2980: cysteine ABC transporter permease [K10009]
ARZXY2_2981: ABC transporter [K10010; EC 7.4.2.1]
livK (ARZXY2_3447): Leu/Ile/Val-binding protein-like protein 8 [K01999]
livK (ARZXY2_2743): ABC transporter substrate-binding protein [K01999]
ARZXY2_3444: hypothetical protein [K01997]
livH (ARZXY2_2738): branched-chain amino acid ABC transporter permease [K01997]
ARZXY2_3443: hypothetical protein [K01998]
livM (ARZXY2_2739): ABC transporter permease [K01998]
livG (ARZXY2_3446): Spermidine/putrescine import ATP-binding protein PotA [K01995]
livG (ARZXY2_2740): branched-chain amino acid ABC transporter ATP-binding protein [K01995]
livF (ARZXY2_2741): branched-chain amino acid ABC transporter ATP-binding protein [K01996]
livF (ARZXY2_3445): High-affinity branched-chain amino acid transport ATP-binding protein BraG [K01996]
oppA (ARZXY2_877): ABC transporter substrate-binding protein [K15580]
oppB (ARZXY2_878): ABC transporter permease [K15581]
oppC (ARZXY2_879): peptide ABC transporter permease [K15582]
ARZXY2_880: ABC transporter ATP-binding protein [K10823]
ARZXY2_4215: ABC transporter substrate-binding protein [K13889]
ARZXY2_4212: ABC transporter permease [K13890]
ARZXY2_4213: ABC transporter permease [K13891]
ARZXY2_4214: peptide ABC transporter ATP-binding protein [K13892]
ARZXY2_4313: ABC transporter substrate-binding protein [K25286]
ARZXY2_4314: iron ABC transporter permease [K23186]
ARZXY2_4315: enterobactin ABC transporter permease [K23187]
ARZXY2_4316: iron-dicitrate ABC transporter ATP-binding protein [K23188; EC 7.2.2.17, 7.2.2.-]
mntC (ARZXY2_464): metal ABC transporter substrate-binding protein [K11601]
mntB (ARZXY2_466): membrane protein [K11602]
mntA (ARZXY2_465): ABC transporter [K11603; EC 7.2.2.5]
bioY (ARZXY2_1865): putative biotin transporter BioY [K03523]
bioN (ARZXY2_1867): cobalt transporter [K16783]
bioM (ARZXY2_1866): cobalt ABC transporter ATP-binding protein [K16784; EC 7.6.2.-]
ecfT (ARZXY2_83): cobalt transporter [K16785]
ARZXY2_542: phosphate ABC transporter permease [K09692]
ARZXY2_543: hypothetical protein [K09693; EC 7.5.2.4]
nodJ (ARZXY2_2782): ABC transporter [K09694]
nodJ (ARZXY2_2783): ABC transporter [K09694]
nodI (ARZXY2_2784): ABC transporter [K09695]
ARZXY2_3922: ABC transporter substrate-binding protein [K09813]
ARZXY2_3921: ABC transporter ATP-binding protein [K09814; EC 7.6.2.-]
ARZXY2_1176: ABC transporter [K09810; EC 7.6.2.-]
ftsX (ARZXY2_1034): cell division protein FtsX [K09811]
ftsE (ARZXY2_1033): cell division protein FtsE [K09812]
ARZXY2_2933: multidrug ABC transporter ATPase [K18887]
ARZXY2_293: multidrug ABC transporter ATP-binding protein [K18887]
ARZXY2_294: multidrug ABC transporter ATP-binding protein [K18888]
ARZXY2_2932: multidrug ABC transporter ATP-binding protein [K18888]
cydCD (ARZXY2_2222): Multidrug resistance-associated protein 9 [K16014]
ARZXY2_3021: hypothetical protein [K05685; EC 7.6.2.-]
ARZXY2_467: elongation factor 3 [K18230]
